One subsystem of CP015225 (sDiegoMart/coralme), a genome-scale metabolic model of an organism or community that the file does not name: 12 reactions and 9 genes.
The model file names no subsystems; reactions are grouped by the subsystem or pathway that their identifiers have in BiGG, VMH, KEGG or MetaCyc, so a group may be only a fragment of its pathway.

1. Murein D,D-carboxypeptidase (murein5p3p) (periplasm), EC 3.4.16.4, 3.4.21.-
   H2O + Two linked disacharide pentapeptide and tripeptide murein units (uncrosslinked, middle of chain) -> D-Alanine + Two linked disacharide tetrapeptide and tripeptide murein units (uncrosslinked, middle of chain)  (periplasm)
   Genes: G_PA14_12100 or G_PA14_24690

2. Murein polymerizing transglycosylase, EC 2.4.1.-, 2.4.1.129
   2 Undecaprenyl-diphospho-N-acetylmuramoyl-(N-acetylglucosamine)-L-ala-D-glu-meso-2,6-diaminopimeloyl-D-ala-D-ala [cytosol] -> 2 H+ [cytosol] + 2 Undecaprenyl diphosphate [cytosol] + Two linked disacharide pentapeptide murein units (uncrosslinked, middle of chain) [periplasm]
   Genes: (G_PA14_62200 and G_PA14_57360 and G_PA14_60390) or (G_PA14_66670 and G_PA14_57360 and G_PA14_60390) or (G_PA14_04950 and G_PA14_57360 and G_PA14_60390)

3. Murein crosslinking transpeptidase 1A:(A2pm->D-ala) (periplasm), EC 2.4.1.-, 2.4.1.129
   Two linked disacharide pentapeptide murein units (uncrosslinked, middle of chain) -> D-Alanine + Two disacharide linked murein units, pentapeptide crosslinked tetrapeptide (A2pm->D-ala) (middle of chain)  (periplasm)
   Genes: G_PA14_12060 or G_PA14_57425 or G_PA14_62200 or G_PA14_66670

4. Murein D,D-carboxypeptidase (murein5px4p) (periplasm), EC 3.4.16.4, 3.4.21.-
   H2O + Two disacharide linked murein units, pentapeptide crosslinked tetrapeptide (A2pm->D-ala) (middle of chain) -> D-Alanine + Two disacharide linked murein units, tetrapeptide corsslinked tetrapeptide (A2pm->D-ala) (middle of chain)  (periplasm)
   Genes: G_PA14_12100 or G_PA14_24690

5. Murein L,D-carboxypeptidase (murein5px4p) (periplasm), EC 3.4.17.13
   H2O + Two disacharide linked murein units, pentapeptide crosslinked tetrapeptide (A2pm->D-ala) (middle of chain) -> D-Alanyl-D-alanine + Two disacharide linked murein units, tripeptide crosslinked tetrapeptide (A2pm->D-ala) (middle of chain)  (periplasm)

6. Murein crosslinking transpeptidase 1B:(A2pm->A2pm) (periplasm), EC 2.4.1.-, 2.4.1.129
   Two linked disacharide pentapeptide murein units (uncrosslinked, middle of chain) -> D-Alanyl-D-alanine + Two disacharide linked murein units, pentapeptide corsslinked tripeptide (A2pm->A2pm) (middle of chain)  (periplasm)
   Genes: G_PA14_62200 or G_PA14_66670

7. Murein L,D-carboxypeptidase (murein5px3p) (periplasm), EC 3.4.17.13
   H2O + Two disacharide linked murein units, pentapeptide corsslinked tripeptide (A2pm->A2pm) (middle of chain) -> D-Alanyl-D-alanine + Two disacharide linked murein units, tripeptide crosslinked tripeptide (A2pm->A2pm) (middle of chain)  (periplasm)

8. Murein D,D-carboxypeptidase (murein5p5p) (periplasm), EC 3.4.16.4, 3.4.21.-
   H2O + Two linked disacharide pentapeptide murein units (uncrosslinked, middle of chain) -> D-Alanine + Two linked disacharide pentapeptide and tetrapeptide murein units (uncrosslinked, middle of chain)  (periplasm)
   Genes: G_PA14_12100 or G_PA14_24690

9. Murein D,D-carboxypeptidase (murein5p4p) (periplasm), EC 3.4.16.4, 3.4.21.-
   H2O + Two linked disacharide pentapeptide and tetrapeptide murein units (uncrosslinked, middle of chain) -> D-Alanine + Two linked disacharide tetrapeptide murein units (uncrosslinked, middle of chain)  (periplasm)
   Genes: G_PA14_12100 or G_PA14_24690

10. Murein polymerizing transglycosylase 2 (three linked units), EC 2.4.1.-, 2.4.1.129
   Undecaprenyl-diphospho-N-acetylmuramoyl-(N-acetylglucosamine)-L-ala-D-glu-meso-2,6-diaminopimeloyl-D-ala-D-ala [cytosol] + Two linked disacharide pentapeptide murein units (uncrosslinked, middle of chain) [periplasm] -> H+ [cytosol] + Undecaprenyl diphosphate [cytosol] + Three linked disacharide pentapeptide murein units (uncrosslinked, middle of chain) [periplasm]
   Genes: (G_PA14_62200 and G_PA14_57360 and G_PA14_60390) or (G_PA14_66670 and G_PA14_57360 and G_PA14_60390) or (G_PA14_04950 and G_PA14_57360 and G_PA14_60390)

11. Murein crosslinking transpeptidase 1A:(A2pm->D-ala) (periplasm), EC 2.4.1.-, 2.4.1.129
   Three linked disacharide pentapeptide murein units (uncrosslinked, middle of chain) -> 2 D-Alanine + Three disacharide linked murein units (pentapeptide crosslinked tetrapeptide (A2pm->D-ala) tetrapeptide corsslinked tetrapeptide (A2pm->D-ala)) (middle of chain)  (periplasm)
   Genes: G_PA14_57425 or G_PA14_66670 or G_PA14_62200

12. Murein D,D-carboxypeptidase (murein5px4px4p) (periplasm), EC 3.4.16.4, 3.4.21.-
   H2O + Three disacharide linked murein units (pentapeptide crosslinked tetrapeptide (A2pm->D-ala) tetrapeptide corsslinked tetrapeptide (A2pm->D-ala)) (middle of chain) -> D-Alanine + Three disacharide linked murein units (tetrapeptide crosslinked tetrapeptide (A2pm->D-ala) & tetrapeptide corsslinked tetrapeptide (A2pm->D-ala)) (middle of chain)  (periplasm)
   Genes: G_PA14_12100 or G_PA14_24690

Subsystem: Murein Biosynthesis